A KEGG organism pathway
Organism: Salmonella enterica subsp. enterica serovar Tennessee (Prokaryotes > Bacteria > Enterobacteria > Salmonella)
Genes are placed on KEGG's reference pathway by orthology. The organism may not use every step.

[Reactions]
- L-Tyrosine => L-Tyrosyl-tRNA(Tyr). ATP + L-Tyrosine + tRNA(Tyr) <=> AMP + Diphosphate + L-Tyrosyl-tRNA(Tyr) (R02918, EC 6.1.1.1). Catalysed by tyrosyl-tRNA synthetase: SEET0819_13905.
- L-Alanine => L-Alanyl-tRNA. ATP + L-Alanine + tRNA(Ala) <=> AMP + Diphosphate + L-Alanyl-tRNA (R03038, EC 6.1.1.7). Catalysed by alanyl-tRNA synthetase: SEET0819_20950.
- L-Arginine => L-Arginyl-tRNA(Arg). ATP + L-Arginine + tRNA(Arg) <=> AMP + Diphosphate + L-Arginyl-tRNA(Arg) (R03646, EC 6.1.1.19). Catalysed by arginyl-tRNA synthetase: SEET0819_16560.
- L-Asparagine => L-Asparaginyl-tRNA(Asn). ATP + L-Asparagine + tRNA(Asn) <=> AMP + Diphosphate + L-Asparaginyl-tRNA(Asn) (R03648, EC 6.1.1.22). Catalysed by asparaginyl-tRNA synthetase: SEET0819_11915.
- L-Cysteine => L-Cysteinyl-tRNA(Cys). ATP + L-Cysteine + tRNA(Cys) <=> AMP + Diphosphate + L-Cysteinyl-tRNA(Cys) (R03650, EC 6.1.1.16). Catalysed by cysteinyl-tRNA synthetase: cysS (SEET0819_09640).
- L-Glutamine => Glutaminyl-tRNA. ATP + L-Glutamine + tRNA(Gln) <=> AMP + Diphosphate + Glutaminyl-tRNA (R03652, EC 6.1.1.18). Catalysed by glutaminyl-tRNA synthetase: SEET0819_10400.
- Glycine => Glycyl-tRNA(Gly). ATP + Glycine + tRNA(Gly) <=> AMP + Diphosphate + Glycyl-tRNA(Gly) (R03654, EC 6.1.1.14). Catalysed by glycyl-tRNA synthetase alpha chain: SEET0819_02035; glycyl-tRNA synthetase beta chain: glyS (SEET0819_02030).
- L-Histidine => L-Histidyl-tRNA(His). ATP + L-Histidine + tRNA(His) <=> AMP + Diphosphate + L-Histidyl-tRNA(His) (R03655, EC 6.1.1.21). Catalysed by histidyl-tRNA synthetase: hisS (SEET0819_20055).
- L-Isoleucine => L-Isoleucyl-tRNA(Ile). ATP + L-Isoleucine + tRNA(Ile) <=> AMP + Diphosphate + L-Isoleucyl-tRNA(Ile) (R03656, EC 6.1.1.5). Catalysed by isoleucyl-tRNA synthetase: ileS (SEET0819_07125).
- L-Leucine => L-Leucyl-tRNA. ATP + L-Leucine + tRNA(Leu) <=> AMP + Diphosphate + L-Leucyl-tRNA (R03657, EC 6.1.1.4). Catalysed by leucyl-tRNA synthetase: leuS (SEET0819_10210).
- L-Lysine => L-Lysyl-tRNA. ATP + L-Lysine + tRNA(Lys) <=> AMP + Diphosphate + L-Lysyl-tRNA (R03658, EC 6.1.1.6). Catalysed by lysyl-tRNA synthetase, class II: lysS (SEET0819_22175).
- L-Methionine => L-Methionyl-tRNA. ATP + L-Methionine + tRNA(Met) <=> AMP + Diphosphate + L-Methionyl-tRNA (R03659, EC 6.1.1.10). Catalysed by methionyl-tRNA synthetase: metG (SEET0819_17945).
- L-Methionyl-tRNA + 10-Formyltetrahydrofolate <=> Tetrahydrofolate + N-Formylmethionyl-tRNA (R03940, EC 2.1.2.9). Catalysed by methionyl-tRNA formyltransferase: fmt (SEET0819_00645).
- L-Phenylalanine => L-Phenylalanyl-tRNA(Phe). ATP + L-Phenylalanine + tRNA(Phe) <=> AMP + Diphosphate + L-Phenylalanyl-tRNA(Phe) (R03660, EC 6.1.1.20). Catalysed by phenylalanyl-tRNA synthetase alpha chain: SEET0819_13325; phenylalanyl-tRNA synthetase beta chain: pheT (SEET0819_13330).
- L-Proline => L-Prolyl-tRNA(Pro). ATP + L-Proline + tRNA(Pro) <=> AMP + Diphosphate + L-Prolyl-tRNA(Pro) (R03661, EC 6.1.1.15). Catalysed by prolyl-tRNA synthetase: SEET0819_08140.
- L-Serine => L-Seryl-tRNA(Ser). ATP + L-Serine + tRNA(Ser) <=> AMP + Diphosphate + L-Seryl-tRNA(Ser) (R03662, EC 6.1.1.11). Catalysed by seryl-tRNA synthetase: SEET0819_11730.
- L-Threonine => L-Threonyl-tRNA(Thr). ATP + L-Threonine + tRNA(Thr) <=> AMP + Diphosphate + L-Threonyl-tRNA(Thr) (R03663, EC 6.1.1.3). Catalysed by threonyl-tRNA synthetase: thrS (SEET0819_13305).
- L-Tryptophan => L-Tryptophanyl-tRNA(Trp). ATP + L-Tryptophan + tRNA(Trp) <=> AMP + Diphosphate + L-Tryptophanyl-tRNA(Trp) (R03664, EC 6.1.1.2). Catalysed by tryptophanyl-tRNA synthetase: SEET0819_01000, SEET0819_06455.
- L-Valine => L-Valyl-tRNA(Val). ATP + L-Valine + tRNA(Val) <=> AMP + Diphosphate + L-Valyl-tRNA(Val) (R03665, EC 6.1.1.9). Catalysed by valyl-tRNA synthetase: SEET0819_06245.
- L-Aspartate => L-Aspartyl-tRNA(Asp). tRNA(Asp) + L-Aspartate + ATP <=> L-Aspartyl-tRNA(Asp) + Diphosphate + AMP (R05577, EC 6.1.1.12). Catalysed by aspartyl-tRNA synthetase: SEET0819_16215.
- L-Glutamate => L-Glutamyl-tRNA(Glu). tRNA(Glu) + L-Glutamate + ATP <=> L-Glutamyl-tRNA(Glu) + Diphosphate + AMP (R05578, EC 6.1.1.17). Catalysed by glutamyl-tRNA synthetase: gltX (SEET0819_19520).
- L-Serine => L-Seryl-tRNA(Sec). ATP + L-Serine + tRNA(Sec) <=> AMP + Diphosphate + L-Seryl-tRNA(Sec) (R08218, EC 6.1.1.11). Catalysed by seryl-tRNA synthetase: SEET0819_11730.
- L-Seryl-tRNA(Sec) => L-Selenocysteinyl-tRNA(Sec). L-Seryl-tRNA(Sec) + Selenophosphoric acid <=> L-Selenocysteinyl-tRNA(Sec) + Orthophosphate (R08219, EC 2.9.1.1). Catalysed by L-seryl-tRNA(Ser) seleniumtransferase: SEET0819_02175, SEET0819_06100.

[Other genes on the map]
- SEET0819_03785: tRNA-Ala [K14218]
- SEET0819_04480: tRNA-Ala [K14218]
- SEET0819_08185: tRNA-Ala [K14218]
- SEET0819_19500: tRNA-Ala [K14218]
- SEET0819_19505: tRNA-Ala [K14218]
- SEET0819_03510: tRNA-Arg [K14219]
- SEET0819_09720: tRNA-Arg [K14219]
- SEET0819_12880: tRNA-Arg [K14219]
- SEET0819_12955: tRNA-Arg [K14219]
- SEET0819_19070: tRNA-Arg [K14219]
- SEET0819_20920: tRNA-Arg [K14219]
- SEET0819_20925: tRNA-Arg [K14219]
- SEET0819_20930: tRNA-Arg [K14219]
- SEET0819_20935: tRNA-Arg [K14219]
- SEET0819_17020: tRNA-Asn [K14220]
- SEET0819_17075: tRNA-Asn [K14220]
- SEET0819_17130: tRNA-Asn [K14220]
- SEET0819_17140: tRNA-Asn [K14220]
- SEET0819_03325: tRNA-Asp [K14221]
- SEET0819_08200: tRNA-Asp [K14221]
- SEET0819_08255: tRNA-Asp [K14221]
- SEET0819_16725: tRNA-Cys [K14222]
- SEET0819_10335: tRNA-Gln [K14223]
- SEET0819_10340: tRNA-Gln [K14223]
- SEET0819_10350: tRNA-Gln [K14223]
- SEET0819_10355: tRNA-Gln [K14223]
- SEET0819_00590: tRNA-Glu [K14224]
- SEET0819_03310: tRNA-Glu [K14224]
- SEET0819_04685: tRNA-Glu [K14224]
- SEET0819_20480: tRNA-Glu [K14224]
- SEET0819_04520: tRNA-Gly [K14225]
- SEET0819_05635: tRNA-Gly [K14225]
- SEET0819_05640: tRNA-Gly [K14225]
- SEET0819_05645: tRNA-Gly [K14225]
- SEET0819_16730: tRNA-Gly [K14225]
- SEET0819_22160: tRNA-Gly [K14225]
- SEET0819_03515: tRNA-His [K14226]
- SEET0819_03780: tRNA-Ile [K14227]
- SEET0819_04475: tRNA-Ile [K14227]
- SEET0819_08180: tRNA-Ile [K14227]
- SEET0819_00060: tRNA-Leu [K14228]
- SEET0819_03520: tRNA-Leu [K14228]
- SEET0819_06300: tRNA-Leu [K14228]
- SEET0819_06675: tRNA-Leu [K14228]
- SEET0819_06680: tRNA-Leu [K14228]
- SEET0819_06685: tRNA-Leu [K14228]
- SEET0819_10360: tRNA-Leu [K14228]
- SEET0819_16720: tRNA-Leu [K14228]
- SEET0819_10695: tRNA-Lys [K14229]
- SEET0819_10705: tRNA-Lys [K14229]
- SEET0819_10710: tRNA-Lys [K14229]
- SEET0819_10715: tRNA-Lys [K14229]
- SEET0819_19540: tRNA-Lys [K14229]
- SEET0819_00045: tRNA-Met [K14230]
- SEET0819_10345: tRNA-Met [K14230]
- SEET0819_10365: tRNA-Met [K14230]
- SEET0819_21810: tRNA-Met [K14230]
- SEET0819_21815: tRNA-Met [K14230]
- SEET0819_23075: tRNA-Met [K14230]
- SEET0819_05475: tRNA-Phe [K14231]
- SEET0819_22565: tRNA-Phe [K14231]
- SEET0819_01900: tRNA-Pro [K14232]
- SEET0819_03525: tRNA-Pro [K14232]
- SEET0819_18325: tRNA-Pro [K14232]
- SEET0819_11665: tRNA-Ser [K14233]
- SEET0819_12095: tRNA-Ser [K14233]
- SEET0819_12315: tRNA-Ser [K14233]
- SEET0819_17010: tRNA-Ser [K14233]
- SEET0819_20940: tRNA-Ser [K14233]
- SEET0819_00575: tRNA-Thr [K14234]
- SEET0819_04510: tRNA-Thr [K14234]
- SEET0819_04525: tRNA-Thr [K14234]
- SEET0819_08630: tRNA-Thr [K14234]
- SEET0819_19295: tRNA-OTHER [K14234]
- SEET0819_03330: tRNA-Trp [K14235]
- SEET0819_04515: tRNA-Tyr [K14236]
- SEET0819_15530: tRNA-Tyr [K14236]
- SEET0819_15535: tRNA-Tyr [K14236]
- SEET0819_10700: tRNA-Val [K14237]
- SEET0819_13770: tRNA-Val [K14237]
- SEET0819_13775: tRNA-Val [K14237]
- SEET0819_19525: tRNA-Val [K14237]
- SEET0819_19530: tRNA-Val [K14237]
- SEET0819_19535: tRNA-Val [K14237]
- SEET0819_02550: tRNA-Sec [K14238]

Name of this pathway: Aminoacyl-tRNA biosynthesis - Salmonella enterica subsp. enterica serovar Tennessee
KEGG pathway senc00970
Class: Genetic Information Processing > Translation
